beta-Alanine metabolism in an organism or community that the file does not name
Subsystem of bin26_SPAdes_re-assembly_contigs.fa_assembly.RAST.mdl (vicru93/Community-scale-metabolic-modelling-in-AD), a genome-scale metabolic model of an organism or community that the file does not name. It holds 4 reactions and 8 genes.
The model file names no subsystems; reactions are grouped by the subsystem or pathway that their identifiers have in BiGG, VMH, KEGG or MetaCyc, so a group may be only a fragment of its pathway.

reaction | equation | compartment | EC | gene rule | PMID
3-Oxopropanoate:NAD+ oxidoreductase (decarboxylating, CoA-acetylating) | NAD + CoA + 3-Oxopropanoate <-> NADH + CO2 + Acetyl-CoA | cytosol | 1.2.1.27, 1.2.1.18 | bin26_SPAdes_re-assembly_contigs.fa_assembly.RAST.CDS.1560 and bin26_SPAdes_re-assembly_contigs.fa_assembly.RAST.CDS.1560_mRNA | -
L-aspartate 1-carboxy-lyase (beta-alanine-forming) | L-Aspartate + H+ -> CO2 + beta-Alanine | cytosol | 4.1.1.11, 4.1.1.15 | bin26_SPAdes_re-assembly_contigs.fa_assembly.RAST.CDS.595_mRNA and bin26_SPAdes_re-assembly_contigs.fa_assembly.RAST.CDS.595 | -
3-aminopropanal:NAD+ oxidoreductase | NADH + 2 H+ + beta-Alanine <-> H2O + NAD + 3-Aminopropanal | cytosol | 1.2.1.19, 1.2.1.-, 1.2.1.5, 1.2.1.3 | bin26_SPAdes_re-assembly_contigs.fa_assembly.RAST.CDS.676_mRNA and bin26_SPAdes_re-assembly_contigs.fa_assembly.RAST.CDS.676 | -
(R)-Pantoate:beta-alanine ligase (AMP-forming) | ATP + beta-Alanine + Pantoate -> PPi + AMP + 2 H+ + PAN | cytosol | 6.3.2.1 | bin26_SPAdes_re-assembly_contigs.fa_assembly.RAST.CDS.594_mRNA and bin26_SPAdes_re-assembly_contigs.fa_assembly.RAST.CDS.594 | -